Pathway: Pyrimidine metabolism - Bradyrhizobium genosp. L
KEGG pathway bgk00240
Organism: Bradyrhizobium genosp. L (Prokaryotes > Bacteria > Alphaproteobacteria > Bradyrhizobium)
Projected from a reference pathway through KEGG orthologs, so not all of it need apply to this organism.
Class: Metabolism > Nucleotide metabolism

## Pyrimidine ribonucleotide biosynthesis, UMP => UDP/UTP,CDP/CTP (module M00052, complete in this genome)
(1) UMP <=> UDP. ATP + UMP <=> ADP + UDP (R00158, EC 2.7.4.22). Catalysed by uridylate kinase: IC762_19800.
(2) UDP <=> UTP. ATP + UDP <=> ADP + UTP (R00156, EC 2.7.4.6). Catalysed by nucleoside-diphosphate kinase: ndk (IC762_16030).
(3) UTP => CTP. ATP + UTP + Ammonia <=> ADP + Orthophosphate + CTP (R00571, EC 6.3.4.2). Catalysed by CTP synthase: IC762_19490. Alternatively: ATP + UTP + L-Glutamine + H2O <=> ADP + Orthophosphate + CTP + L-Glutamate (R00573, EC 6.3.4.2). Catalysed by CTP synthase: IC762_19490.
(4) CTP <=> CDP. ATP + CDP <=> ADP + CTP (R00570, EC 2.7.4.6). Catalysed by nucleoside-diphosphate kinase: ndk.

## De novo pyrimidine biosynthesis, glutamine (+ PRPP) => UMP (module M00051, partly present)
(1) L-Glutamine => Carbamoyl phosphate. 2 ATP + L-Glutamine + HCO3- + H2O <=> 2 ADP + Orthophosphate + L-Glutamate + Carbamoyl phosphate (R00575, EC 6.3.5.5). Catalysed by carbamoyl-phosphate synthase large subunit: carB (IC762_06925); carbamoyl-phosphate synthase small subunit: carA (IC762_06960).
(2) Carbamoyl phosphate => N-Carbamoyl-L-aspartate. Carbamoyl phosphate + L-Aspartate <=> Orthophosphate + N-Carbamoyl-L-aspartate (R01397, EC 2.1.3.2). Catalysed by aspartate carbamoyltransferase catalytic subunit: IC762_20885.
(3) N-Carbamoyl-L-aspartate <=> (S)-Dihydroorotate. (S)-Dihydroorotate + H2O <=> N-Carbamoyl-L-aspartate (R01993, EC 3.5.2.3). Catalysed by dihydroorotase: IC762_20890, IC762_22835, IC762_27165.
(4) (S)-Dihydroorotate <=> Orotate. (S)-Dihydroorotate + Quinone <=> Orotate + Hydroquinone (R01868, EC 1.3.5.2). Catalysed by dihydroorotate dehydrogenase: IC762_33650.
(5) Orotate + 5-Phospho-alpha-D-ribose 1-diphosphate <=> Orotidine 5'-phosphate. Orotidine 5'-phosphate + Diphosphate <=> Orotate + 5-Phospho-alpha-D-ribose 1-diphosphate (R01870, EC 2.4.2.10). Catalysed by orotate phosphoribosyltransferase: IC762_32710.
(6) Orotidine 5'-phosphate => UMP. Orotidine 5'-phosphate <=> UMP + CO2 (R00965, EC 4.1.1.23). Catalysed by orotidine-5'-phosphate decarboxylase: pyrF (IC762_00745).

## Pyrimidine deoxyribonucleotide biosynthesis, UDP => dTTP (module M00938, partly present)
(1) UDP => dUDP. dUDP + Thioredoxin disulfide + H2O <=> Thioredoxin + UDP (R02018, EC 1.17.4.1). Catalysed by ribonucleoside-diphosphate reductase alpha chain: IC762_16640.
(2) dUDP <=> dUTP. ATP + dUDP <=> ADP + dUTP (R02331, EC 2.7.4.6). Catalysed by nucleoside-diphosphate kinase: ndk.
(3) dUTP => dUMP. dUTP + H2O <=> dUMP + Diphosphate (R02100, EC 3.6.1.23). Catalysed by dUTP diphosphatase: dut (IC762_00325).
(4) dUMP => dTMP. dUMP + 5,10-Methylenetetrahydrofolate <=> Dihydrofolate + dTMP (R02101, EC 2.1.1.45). Catalysed by thymidylate synthase: IC762_26370.
(5) dTMP => dTDP. ATP + dTMP <=> ADP + dTDP (R02094, EC 2.7.4.9). Catalysed by dTMP kinase: IC762_18455.
(6) dTDP <=> dTTP. ATP + dTDP <=> ADP + dTTP (R02093, EC 2.7.4.6). Catalysed by nucleoside-diphosphate kinase: ndk.

## Deoxyribonucleotide biosynthesis, ADP/GDP/CDP/UDP => dATP/dGTP/dCTP/dUTP (module M00053, partly present)
(1) ADP => dADP. dADP + Thioredoxin disulfide + H2O <=> Thioredoxin + ADP (R02017, EC 1.17.4.1). Catalysed by ribonucleoside-diphosphate reductase alpha chain: IC762_16640.
(2) dADP => dATP. ATP + dADP <=> ADP + dATP (R01137, EC 2.7.4.6). Catalysed by nucleoside-diphosphate kinase: ndk.
(3) New starting compound: GDP => dGDP. dGDP + Thioredoxin disulfide + H2O <=> GDP + Thioredoxin (R02019, EC 1.17.4.1). Catalysed by ribonucleoside-diphosphate reductase alpha chain: IC762_16640.
(4) dGDP => dGTP. ATP + dGDP <=> ADP + dGTP (R01857, EC 2.7.4.6). Catalysed by nucleoside-diphosphate kinase: ndk.
(5) New starting compound: CDP => dCDP. dCDP + Thioredoxin disulfide + H2O <=> Thioredoxin + CDP (R02024, EC 1.17.4.1). Catalysed by ribonucleoside-diphosphate reductase alpha chain: IC762_16640.
(6) dCDP <=> dCTP. ATP + dCDP <=> ADP + dCTP (R02326, EC 2.7.4.6). Catalysed by nucleoside-diphosphate kinase: ndk.
(7) New starting compound: UDP => dUDP. Reaction R02018 (IC762_16640), as in step 1 of module M00938.
(8) dUDP <=> dUTP. Reaction R02331 (ndk), as in step 2 of module M00938.

## Further reactions
3-Ureidopropionate => beta-Alanine. 3-Ureidopropionate + H2O <=> beta-Alanine + CO2 + Ammonia (R00905, EC 3.5.1.6). Catalysed by beta-ureidopropionase / N-carbamoyl-L-amino-acid hydrolase: IC762_11105, IC762_11315, IC762_14025, IC762_17215.
(R)-3-Ureidoisobutyrate => (R)-3-Amino-2-methylpropanoate. (R)-3-Ureidoisobutyrate + H2O <=> (R)-3-Amino-2-methylpropanoate + CO2 + Ammonia (R04666, EC 3.5.1.6). Catalysed by beta-ureidopropionase / N-carbamoyl-L-amino-acid hydrolase: IC762_11105, IC762_11315, IC762_14025, IC762_17215.
UMP => Uridine. UMP + H2O <=> Uridine + Orthophosphate (R00963, EC 3.1.3.5). Catalysed by 5'-nucleotidase: IC762_09585; 5'/3'-nucleotidase: surE (IC762_19255).
dUMP => dUDP. ATP + dUMP <=> ADP + dUDP (R02098, EC 2.7.4.9). Catalysed by dTMP kinase: IC762_18455.
dUMP => Deoxyuridine. dUMP + H2O <=> Deoxyuridine + Orthophosphate (R02102, EC 3.1.3.5, 3.1.3.89). Catalysed by 5'-nucleotidase: IC762_09585; 5'/3'-nucleotidase: surE; 5'-nucleotidase: IC762_27180.
dTMP => Thymidine. dTMP + H2O <=> Thymidine + Orthophosphate (R01569, EC 3.1.3.5, 3.1.3.89). Catalysed by 5'-nucleotidase: IC762_09585; 5'/3'-nucleotidase: surE; 5'-nucleotidase: IC762_27180.
dTTP => dTMP. dTTP + H2O <=> dTMP + Diphosphate (R11323, EC 3.6.1.9, 3.6.1.-). Catalysed by nucleoside triphosphate diphosphatase: mazG (IC762_18355); nucleoside triphosphate pyrophosphatase: IC762_00960, IC762_04125.
UTP => UMP. UTP + H2O <=> UMP + Diphosphate (R00662, EC 3.6.1.9, 3.6.1.-). Catalysed by nucleoside triphosphate diphosphatase: mazG; nucleoside triphosphate pyrophosphatase: IC762_00960, IC762_04125.
CTP => CMP. CTP + H2O <=> CMP + Diphosphate (R00515, EC 3.6.1.9, 3.6.1.-). Catalysed by nucleoside triphosphate diphosphatase: mazG; nucleoside triphosphate pyrophosphatase: IC762_00960, IC762_04125.
CMP => Cytidine. CMP + H2O <=> Cytidine + Orthophosphate (R00511, EC 3.1.3.5). Catalysed by 5'-nucleotidase: IC762_09585; 5'/3'-nucleotidase: surE.
CMP <=> CDP. ATP + CMP <=> ADP + CDP (R00512, EC 2.7.4.25). Catalysed by CMP/dCMP kinase: IC762_00420.
dCMP => Deoxycytidine. dCMP + H2O <=> Deoxycytidine + Orthophosphate (R01664, EC 3.1.3.5, 3.1.3.89). Catalysed by 5'-nucleotidase: IC762_09585; 5'/3'-nucleotidase: surE; 5'-nucleotidase: IC762_27180.
dCMP <=> dCDP. ATP + dCMP <=> ADP + dCDP (R01665, EC 2.7.4.25). Catalysed by CMP/dCMP kinase: IC762_00420.
2'-Deoxy-5-hydroxymethylcytidine-5'-diphosphate => 2'-Deoxy-5-hydroxymethylcytidine-5'-triphosphate. 2'-Deoxy-5-hydroxymethylcytidine-5'-diphosphate + ATP <=> 2'-Deoxy-5-hydroxymethylcytidine-5'-triphosphate + ADP (R00139, EC 2.7.4.6). Catalysed by nucleoside-diphosphate kinase: ndk.
dCTP => dUTP. dCTP + H2O <=> dUTP + Ammonia (R02325, EC 3.5.4.13). Catalysed by dCTP deaminase: IC762_33850.
2',3'-Cyclic UMP => 3'-UMP. 2',3'-Cyclic UMP + H2O <=> 3'-UMP (R03538, EC 3.1.4.16). Catalysed by 2',3'-cyclic-nucleotide 2'-phosphodiesterase: IC762_05225.
3'-UMP => Uridine. 3'-UMP + H2O <=> Uridine + Orthophosphate (R01877, EC 3.1.3.6). Catalysed by 5'/3'-nucleotidase: surE.
2',3'-Cyclic CMP => 3'-CMP. 2',3'-Cyclic CMP + H2O <=> 3'-CMP (R03929, EC 3.1.4.16). Catalysed by 2',3'-cyclic-nucleotide 2'-phosphodiesterase: IC762_05225.
3'-CMP => Cytidine. 3'-CMP + H2O <=> Cytidine + Orthophosphate (R02370, EC 3.1.3.6). Catalysed by 5'/3'-nucleotidase: surE.

## Modules complete in this genome
Pyrimidine ribonucleotide biosynthesis, UMP => UDP/UTP,CDP/CTP (M00052)
